AGORA2 Coprococcus sp HPP0048: Beta-alanine metabolism
Organism: Coprococcus sp HPP0048
3 reactions and 1 gene.

- 4-Aminobutanal + H2O + NAD+ → 4-Aminobutanoate + 2 H+ + NADH in the cytosol. Aminobutyraldehyde Dehydrogenase (EC 1.2.1.-, 1.2.1.19, 1.2.1.3), encoded by HMPREF1216_RS06860.
- 4-Aminobutanal + H2O + NADP+ ⇌ 4-Aminobutanoate + 2 H+ + NADPH in the cytosol. 4-Aminobutyraldehyde:nad[c]+ oxidoreductase (EC 1.2.1.3), encoded by HMPREF1216_RS06860.
- beta-Aminopropion aldehyde + H2O + NAD+ → beta-alanine + 2 H+ + NADH in the cytosol. Beta-Aminopropion Aldehyde:NAD+ Oxidoreductase, encoded by HMPREF1216_RS06860.